cleanWorkspace (franciscozorrilla/Chalmers-iGEM2018): Amino sugar and nucleotide sugar metabolism
Organism: an organism or community that the file does not name
24 reactions.

reaction | equation | compartment | EC | gene rule | PMID
HMR_3986 | 2 chitin-component + H2O → chitobiose | system | - | - | -
HMR_3988 | chitobiose + H2O → 2 N-acetylglucosamine | system | 3.2.1.52 | - | -
HMR_4524 | ATP + N-acetylglucosamine → ADP + N-acetylglucosamine-6-phosphate | system | 2.7.1.59 | - | -
HMR_4629 | H2O + N-acetylglucosamine-6-phosphate → acetate + glucosamine-6-phosphate | system | 3.5.1.25 | - | -
HMR_4299 | glucosamine-6-phosphate + H2O → fructose-6-phosphate + ammonium | system | 3.5.99.6 | - | -
HMR_4300 | fructose-6-phosphate + glutamine → glucosamine-6-phosphate + glutamate | system | 2.6.1.16 | - | -
HMR_4628 | acetyl-CoA + glucosamine-6-phosphate → CoA + N-acetylglucosamine-6-phosphate | system | 2.3.1.4 | - | -
HMR_4631 | N-acetylglucosamine-6-phosphate → N-acetylglucosamine-1-phosphate | system | 5.4.2.3 | - | -
HMR_4158 | N-acetylglucosamine-1-phosphate + UTP → PPi + UDP-N-acetylglucosamine | system | 2.7.7.23 | - | -
HMR_4159 | UDP-N-acetyl-D-galactosamine ⇌ UDP-N-acetylglucosamine | system | 5.1.3.7 | - | -
HMR_4525 | H2O + UDP-N-acetylglucosamine → N-acetyl-D-mannosamine + UDP | system | 5.1.3.14 | - | -
HMR_4527 | N-acetyl-D-mannosamine ⇌ N-acetylglucosamine | system | 5.1.3.8 | - | -
HMR_4528 | ATP + N-acetyl-D-mannosamine → ADP + N-acetylmannosamine-6-phosphate | system | 2.7.1.60 | - | -
HMR_4529 | H2O + N-acetylmannosamine-6-phosphate + PEP → N-acetylneuraminate-9-phosphate + phosphate | system | 2.5.1.56, 2.5.1.57 | - | -
HMR_4530 | H2O + N-acetylneuraminate-9-phosphate → N-acetylneuraminate + phosphate | system | 3.1.3.29 | - | -
HMR_4531 | H+ + N-acetylneuraminate + NADH + oxygen → H2O + NAD+ + neungc | system | 1.14.18.2 | - | -
HMR_4532 | CTP + neungc → CMP-neuNGc + PPi | system | 2.7.7.43 | - | -
HMR_4536 | CTP + N-acetylneuraminate → CMP-N-acetylneuraminate + PPi | system | 2.7.7.43 | - | -
HMR_4124: UDP-D-Glucuronate Carboxy-Lyase (UDP-D-Xylose-Forming) | UDP-glucuronate → CO2 + UDP-xylose | system | 4.1.1.35 | - | -
HMR_4494 | ATP + glucosamine → ADP + glucosamine-6-phosphate | system | 2.7.1.1 | - | -
HMR_7696 | dTTP + glucose-1-phosphate → dTDP-glucose + PPi | system | - | - | -
HMR_7697 | dTDP-glucose → 4,6-dideoxy-4-oxo-dTDP-D-glucose + H2O | system | 4.2.1.46 | - | -
HMR_8371 | H2O + mannose-6-phosphate + PEP → 3-deoxy-D-glycero-D-galacto-2-nonulosonic acid-9-phosphate + phosphate | system | - | - | -
HMR_8375 | chitin-component + H2O → N-acetylglucosamine | system | 3.2.1.14, 3.2.1.17 | - | -